Pyrimidine metabolism in Candidatus Carsonella ruddii CE isolate Thao2000
Subsystem of Path2Models BMID000000142126, a genome-scale metabolic model of Candidatus Carsonella ruddii CE isolate Thao2000. It holds 4 reactions and 5 genes.
The model assigns no subsystems; reactions are grouped by the KEGG pathway of their KEGG reaction, so a group may be only a fragment of its pathway. Arrows are two-way because the pipeline did not curate directions.

- diphosphate(3-) + A 3'-phosphopolynucleotide ⇌ UTP (3-) + A 3'-phosphopolynucleotide in the intracellular. UTP:RNA uridylyltransferase (EC 2.7.7.48, 2.7.7.52, 2.7.7.6), encoded by A33U_0171 or A33U_0197 or A33U_0198.
- A 3'-phosphopolynucleotide + CTP(3-) ⇌ diphosphate(3-) + A 3'-phosphopolynucleotide in the intracellular. CTP:RNA cytidylyltransferase (DNA-directed) (EC 2.7.7.48, 2.7.7.6), encoded by A33U_0171 or A33U_0197 or A33U_0198.
- diphosphate(3-) + DNA ⇌ dCTP(3-) + DNA in the intracellular. Deoxycytidine triphosphate:DNA deoxynucleotidyltransferase (DNA-directed) (EC 2.7.7.7), encoded by A33U_0115 or A33U_022.
- diphosphate(3-) + DNA ⇌ dTTP(3-) + DNA in the intracellular. deoxythymidine triphosphate:DNA deoxynucleotidyltransferase (DNA-directed) (EC 2.7.7.7), encoded by A33U_0115 or A33U_022.

Genes: A33U_0171, A33U_0197, A33U_0198, A33U_0115, A33U_022